Valine, leucine, and isoleucine metabolism in an organism or community that the file does not name
Subsystem of Psychrobacter_sp_A36_bc80_testmultiplegenomes (TheMEMOLab/SalmonMicrobialGenomeAtlas_SMGA), a genome-scale metabolic model of an organism or community that the file does not name. It holds 29 reactions and 49 genes.

1. (R)-2,3-Dihydroxy-3-methylpentanoate:NADP+ oxidoreductase (23DHMPO)
   (R)-2,3-Dihydroxy-3-methylpentanoate + NADP+ <-> (R)-3-Hydroxy-3-methyl-2-oxopentanoate + H+ + NADPH  (cytosol)
   Genes: Psychrobacter_sp._A36_bc80__testmultiplegenomes.RAST.CDS.3740

2. (S)-2-methylbutanoyl-coa[c]:acceptor 2,3-oxidoreductase (2MECOAOX)
   2-methylbutanoyl-CoA(4-) + FAD <-> 2-methylcrotonoyl-CoA(4-) + FADH2  (cytosol)
   Genes: Psychrobacter_sp._A36_bc80__testmultiplegenomes.RAST.CDS.2857

3. 3-hydroxyisobutyryl-CoA hydrolase (3HBCOAHL), EC 3.1.2.4
   (S)-3-Hydroxyisobutyryl-CoA + H2O -> 3-hydroxy-2-methylpropanoate + CoA + H+  (cytosol)
   Genes: Psychrobacter_sp._A36_bc80__testmultiplegenomes.RAST.CDS.2854 or Psychrobacter_sp._A36_bc80__testmultiplegenomes.RAST.CDS.2855

4. 3 hydroxyisobutyrate dehydrogenase (HIBD)
   3-hydroxy-2-methylpropanoate + NAD+ -> 2-methyl-3-oxopropanoate + H+ + NADH  (cytosol)
   Genes: (Psychrobacter_sp._A36_bc80__testmultiplegenomes.RAST.CDS.1218 or Psychrobacter_sp._A36_bc80__testmultiplegenomes.RAST.CDS.1220 or Psychrobacter_sp._A36_bc80__testmultiplegenomes.RAST.CDS.3534 or Psychrobacter_sp._A36_bc80__testmultiplegenomes.RAST.CDS.1219 or Psychrobacter_sp._A36_bc80__testmultiplegenomes.RAST.CDS.3042) or Psychrobacter_sp._A36_bc80__testmultiplegenomes.RAST.CDS.2853

5. methylmalonate-semialdehyde dehydrogenase (MMSAD1), EC 1.2.1.27
   2-methyl-3-oxopropanoate + CoA + NAD+ -> CO2 + NADH + Propanoyl-CoA  (cytosol)
   Genes: Psychrobacter_sp._A36_bc80__testmultiplegenomes.RAST.CDS.3447 or Psychrobacter_sp._A36_bc80__testmultiplegenomes.RAST.CDS.2858

6. 3-Methylbutanoyl-CoA:(acceptor) 2,3-oxidoreductase (ACOAD8)
   FAD + Isovaleryl-CoA <-> 3-methylbut-2-enoyl-CoA(4-) + FADH2  (cytosol)
   Genes: Psychrobacter_sp._A36_bc80__testmultiplegenomes.RAST.CDS.98

7. Methylcrotonyl-CoA carboxylase (MCCCr)
   3-methylbut-2-enoyl-CoA(4-) + ATP + Bicarbonate <-> trans-3-methylglutaconyl-CoA(5-) + ADP + H+ + phosphate  (cytosol)
   Genes: (Psychrobacter_sp._A36_bc80__testmultiplegenomes.RAST.CDS.101 or Psychrobacter_sp._A36_bc80__testmultiplegenomes.RAST.CDS.100) or Psychrobacter_sp._A36_bc80__testmultiplegenomes.RAST.CDS.105

8. (S)-3-Hydroxy-3-methylglutaryl-CoA hydro-lyase (MGCOAH)
   Hydroxymethylglutaryl-CoA <-> trans-3-methylglutaconyl-CoA(5-) + H2O  (cytosol)
   Genes: Psychrobacter_sp._A36_bc80__testmultiplegenomes.RAST.CDS.104 or Psychrobacter_sp._A36_bc80__testmultiplegenomes.RAST.CDS.103

9. dihydroxy-acid dehydratase (2,3-dihydroxy-3-methylbutanoate) (DHAD1), EC 4.2.1.9
   (R)-2,3-Dihydroxy-3-methylbutanoate -> 3-methyl-2-oxobutanoate + H2O  (cytosol)
   Genes: Psychrobacter_sp._A36_bc80__testmultiplegenomes.RAST.CDS.3137 or Psychrobacter_sp._A36_bc80__testmultiplegenomes.RAST.CDS.3136 or Psychrobacter_sp._A36_bc80__testmultiplegenomes.RAST.CDS.3134 or Psychrobacter_sp._A36_bc80__testmultiplegenomes.RAST.CDS.3135 or Psychrobacter_sp._A36_bc80__testmultiplegenomes.RAST.CDS.757

10. 3-methyl-2-oxobutanoate synthase (3MOBS)
   3-Carboxy-3-hydroxy-4-methylpentanoate + CoA + H+ <-> 3-methyl-2-oxobutanoate + Acetyl-CoA + H2O  (cytosol)
   Genes: Psychrobacter_sp._A36_bc80__testmultiplegenomes.RAST.CDS.2340

11. Valine Transaminase (VALTA), EC 2.6.1.42, 2.6.1.6
   2-Oxoglutarate + L-valine <-> 3-methyl-2-oxobutanoate + L-glutamate  (cytosol)
   Genes: Psychrobacter_sp._A36_bc80__testmultiplegenomes.RAST.CDS.2369

12. Valine-pyruvate aminotransferase, reversible (VPAMTr), EC 2.6.1.66
   Pyruvate + L-valine <-> 3-methyl-2-oxobutanoate + L-alanine  (cytosol)
   Genes: Psychrobacter_sp._A36_bc80__testmultiplegenomes.RAST.CDS.769 or Psychrobacter_sp._A36_bc80__testmultiplegenomes.RAST.CDS.770

13. Isoleucine Transaminase (ILETA), EC 2.6.1.42
   2-Oxoglutarate + L-isoleucine <-> 3-methyl-2-oxopentanoate + L-glutamate  (cytosol)
   Genes: Psychrobacter_sp._A36_bc80__testmultiplegenomes.RAST.CDS.2369

14. Leucine Transaminase (LEUTA), EC 2.6.1.42, 2.6.1.6, 2.6.1.67
   2-Oxoglutarate + L-leucine <-> 4-methyl-2-oxopentanoate + L-glutamate  (cytosol)
   Genes: Psychrobacter_sp._A36_bc80__testmultiplegenomes.RAST.CDS.2369

15. Dihydroxy-acid dehydratase (2,3-dihydroxy-3-methylpentanoate) (DHAD2), EC 4.2.1.9
   (R)-2,3-Dihydroxy-3-methylpentanoate -> 3-methyl-2-oxopentanoate + H2O  (cytosol)
   Genes: Psychrobacter_sp._A36_bc80__testmultiplegenomes.RAST.CDS.3136 or Psychrobacter_sp._A36_bc80__testmultiplegenomes.RAST.CDS.3137 or Psychrobacter_sp._A36_bc80__testmultiplegenomes.RAST.CDS.757 or Psychrobacter_sp._A36_bc80__testmultiplegenomes.RAST.CDS.3135 or Psychrobacter_sp._A36_bc80__testmultiplegenomes.RAST.CDS.3134

16. 2-Methylpropanoyl-coa[c]:(acceptor) 2,3-oxidoreductase (IBCOAMPO)
   FAD + isobutyryl-CoA(4-) <-> 2-Methylprop-2-enoyl-CoA + FADH2  (cytosol)
   Genes: Psychrobacter_sp._A36_bc80__testmultiplegenomes.RAST.CDS.2857

17. (2R,3S)-3-methylmalate:NAD+ oxidoreductase (IPMD2)
   D-erythro-3-Methylmalate + NAD+ -> 2-Oxobutanoate + CO2 + NADH  (cytosol)
   Genes: Psychrobacter_sp._A36_bc80__testmultiplegenomes.RAST.CDS.3238

18. (S)-2-Aceto-2-hydroxybutanoate pyruvate-lyase (carboxylating) (ACHBPL)
   2-Oxobutanoate + Hydroxy ethyl Thiamin diphosphate <-> (S)-2-Aceto-2-hydroxybutanoate + Thiamine diphosphate  (cytosol)
   Genes: Psychrobacter_sp._A36_bc80__testmultiplegenomes.RAST.CDS.3741 and (Psychrobacter_sp._A36_bc80__testmultiplegenomes.RAST.CDS.3742 or Psychrobacter_sp._A36_bc80__testmultiplegenomes.RAST.CDS.3745 or Psychrobacter_sp._A36_bc80__testmultiplegenomes.RAST.CDS.3744 or Psychrobacter_sp._A36_bc80__testmultiplegenomes.RAST.CDS.3743)

19. pyruvatethiamin diphosphate acetaldehydetransferase (ACLS_a)
   H+ + Pyruvate + Thiamine diphosphate -> CO2 + Hydroxy ethyl Thiamin diphosphate  (cytosol)
   Genes: ((Psychrobacter_sp._A36_bc80__testmultiplegenomes.RAST.CDS.3742 or Psychrobacter_sp._A36_bc80__testmultiplegenomes.RAST.CDS.3743 or Psychrobacter_sp._A36_bc80__testmultiplegenomes.RAST.CDS.3745 or Psychrobacter_sp._A36_bc80__testmultiplegenomes.RAST.CDS.3744) and Psychrobacter_sp._A36_bc80__testmultiplegenomes.RAST.CDS.3741) or (Psychrobacter_sp._A36_bc80__testmultiplegenomes.RAST.CDS.3050 or Psychrobacter_sp._A36_bc80__testmultiplegenomes.RAST.CDS.3051) or (Psychrobacter_sp._A36_bc80__testmultiplegenomes.RAST.CDS.3164 or Psychrobacter_sp._A36_bc80__testmultiplegenomes.RAST.CDS.3166 or Psychrobacter_sp._A36_bc80__testmultiplegenomes.RAST.CDS.3165)

20. Lipoamide synthase (LPAMS)
   S-Acetyldihydrolipoamide + Thiamine diphosphate -> Hydroxy ethyl Thiamin diphosphate + lipoamide  (cytosol)
   Genes: Psychrobacter_sp._A36_bc80__testmultiplegenomes.RAST.CDS.3164 or Psychrobacter_sp._A36_bc80__testmultiplegenomes.RAST.CDS.3166 or Psychrobacter_sp._A36_bc80__testmultiplegenomes.RAST.CDS.3165

21. 3-isopropylmalate dehydrogenase (EC 1.1.1.85) (IPMDr)
   3-Carboxy-2-hydroxy-4-methylpentanoate + NAD+ <-> 3-Carboxy-4-methyl-2-oxopentanoate + H+ + NADH  (cytosol)
   Genes: Psychrobacter_sp._A36_bc80__testmultiplegenomes.RAST.CDS.3238

22. 2-Oxo-4-methyl-3-carboxypentanoate decarboxylation (OMCDC), EC 1.1.1.85
   3-Carboxy-4-methyl-2-oxopentanoate + H+ -> 4-methyl-2-oxopentanoate + CO2  (cytosol)

23. 3-isopropylmalate dehydratase (IPPMIa), EC 4.2.1.33
   3-Carboxy-2-hydroxy-4-methylpentanoate <-> 2-Isopropylmaleate + H2O  (cytosol)
   Genes: Psychrobacter_sp._A36_bc80__testmultiplegenomes.RAST.CDS.3240 or (Psychrobacter_sp._A36_bc80__testmultiplegenomes.RAST.CDS.3240 and Psychrobacter_sp._A36_bc80__testmultiplegenomes.RAST.CDS.3241) or Psychrobacter_sp._A36_bc80__testmultiplegenomes.RAST.CDS.3241

24. 2-isopropylmalate hydratase (IPPMIb), EC 4.2.1.33
   2-Isopropylmaleate + H2O <-> 3-Carboxy-3-hydroxy-4-methylpentanoate  (cytosol)
   Genes: Psychrobacter_sp._A36_bc80__testmultiplegenomes.RAST.CDS.3240 or (Psychrobacter_sp._A36_bc80__testmultiplegenomes.RAST.CDS.3241 and Psychrobacter_sp._A36_bc80__testmultiplegenomes.RAST.CDS.3240) or Psychrobacter_sp._A36_bc80__testmultiplegenomes.RAST.CDS.3241

25. ketol-acid reductoisomerase (2,3-dihydroxy-3-methylbutanoate) (KARA1), EC 1.1.1.383, 1.1.1.86
   (R)-2,3-Dihydroxy-3-methylbutanoate + NADP+ <-> (S)-2-Acetolactate + H+ + NADPH  (cytosol)
   Genes: Psychrobacter_sp._A36_bc80__testmultiplegenomes.RAST.CDS.3740

26. ketol-acid reductoisomerase (2,3-dihydroxy-3-methylbutanoate) (KARA3)
   (R)-2,3-Dihydroxy-3-methylbutanoate + NADP+ <-> 2-Oxo-3-hydroxyisovalerate + H+ + NADPH  (cytosol)
   Genes: Psychrobacter_sp._A36_bc80__testmultiplegenomes.RAST.CDS.3740

27. 2-Methylacetyl-CoA thiolase (MACCOAT), EC 2.3.1.16, 2.3.1.9
   2-methylacetoacetyl-CoA(4-) + CoA -> Acetyl-CoA + Propanoyl-CoA  (cytosol)
   Genes: Psychrobacter_sp._A36_bc80__testmultiplegenomes.RAST.CDS.1222 or Psychrobacter_sp._A36_bc80__testmultiplegenomes.RAST.CDS.3143 or Psychrobacter_sp._A36_bc80__testmultiplegenomes.RAST.CDS.1223 or Psychrobacter_sp._A36_bc80__testmultiplegenomes.RAST.CDS.3536 or Psychrobacter_sp._A36_bc80__testmultiplegenomes.RAST.CDS.1224 or Psychrobacter_sp._A36_bc80__testmultiplegenomes.RAST.CDS.3535 or Psychrobacter_sp._A36_bc80__testmultiplegenomes.RAST.CDS.201

28. methylmalonate-semialdehyde dehydrogenase (malonic semialdehyde) (MMSAD3), EC 1.2.1, 1.2.1.18, 1.2.1.27
   CoA + 3-oxopropanoate + NAD+ -> Acetyl-CoA + CO2 + NADH  (cytosol)
   Genes: Psychrobacter_sp._A36_bc80__testmultiplegenomes.RAST.CDS.2858 or Psychrobacter_sp._A36_bc80__testmultiplegenomes.RAST.CDS.3447

29. 3-oxoacid CoA-transferase (Succinyl-CoA: acetoacetate) (OCOAT1), EC 2.8.3.5
   Acetoacetate + Succinyl-CoA -> Acetoacetyl-CoA + Succinate  (cytosol)
   Genes: Psychrobacter_sp._A36_bc80__testmultiplegenomes.RAST.CDS.3275 or Psychrobacter_sp._A36_bc80__testmultiplegenomes.RAST.CDS.3276

Genes: Psychrobacter_sp._A36_bc80__testmultiplegenomes.RAST.CDS.3740, Psychrobacter_sp._A36_bc80__testmultiplegenomes.RAST.CDS.2857, Psychrobacter_sp._A36_bc80__testmultiplegenomes.RAST.CDS.2854, Psychrobacter_sp._A36_bc80__testmultiplegenomes.RAST.CDS.2855, Psychrobacter_sp._A36_bc80__testmultiplegenomes.RAST.CDS.2340, Psychrobacter_sp._A36_bc80__testmultiplegenomes.RAST.CDS.3741, Psychrobacter_sp._A36_bc80__testmultiplegenomes.RAST.CDS.3742, Psychrobacter_sp._A36_bc80__testmultiplegenomes.RAST.CDS.3745, Psychrobacter_sp._A36_bc80__testmultiplegenomes.RAST.CDS.3744, Psychrobacter_sp._A36_bc80__testmultiplegenomes.RAST.CDS.3743, Psychrobacter_sp._A36_bc80__testmultiplegenomes.RAST.CDS.3050, Psychrobacter_sp._A36_bc80__testmultiplegenomes.RAST.CDS.3051, Psychrobacter_sp._A36_bc80__testmultiplegenomes.RAST.CDS.3164, Psychrobacter_sp._A36_bc80__testmultiplegenomes.RAST.CDS.3166, Psychrobacter_sp._A36_bc80__testmultiplegenomes.RAST.CDS.3165, Psychrobacter_sp._A36_bc80__testmultiplegenomes.RAST.CDS.98, Psychrobacter_sp._A36_bc80__testmultiplegenomes.RAST.CDS.3137, Psychrobacter_sp._A36_bc80__testmultiplegenomes.RAST.CDS.3136, Psychrobacter_sp._A36_bc80__testmultiplegenomes.RAST.CDS.3134, Psychrobacter_sp._A36_bc80__testmultiplegenomes.RAST.CDS.3135, Psychrobacter_sp._A36_bc80__testmultiplegenomes.RAST.CDS.757, Psychrobacter_sp._A36_bc80__testmultiplegenomes.RAST.CDS.1218, Psychrobacter_sp._A36_bc80__testmultiplegenomes.RAST.CDS.1220, Psychrobacter_sp._A36_bc80__testmultiplegenomes.RAST.CDS.3534, Psychrobacter_sp._A36_bc80__testmultiplegenomes.RAST.CDS.1219, Psychrobacter_sp._A36_bc80__testmultiplegenomes.RAST.CDS.3042, Psychrobacter_sp._A36_bc80__testmultiplegenomes.RAST.CDS.2853, Psychrobacter_sp._A36_bc80__testmultiplegenomes.RAST.CDS.2369, Psychrobacter_sp._A36_bc80__testmultiplegenomes.RAST.CDS.3238, Psychrobacter_sp._A36_bc80__testmultiplegenomes.RAST.CDS.3240, Psychrobacter_sp._A36_bc80__testmultiplegenomes.RAST.CDS.3241, Psychrobacter_sp._A36_bc80__testmultiplegenomes.RAST.CDS.1222, Psychrobacter_sp._A36_bc80__testmultiplegenomes.RAST.CDS.3143, Psychrobacter_sp._A36_bc80__testmultiplegenomes.RAST.CDS.1223, Psychrobacter_sp._A36_bc80__testmultiplegenomes.RAST.CDS.3536, Psychrobacter_sp._A36_bc80__testmultiplegenomes.RAST.CDS.1224, Psychrobacter_sp._A36_bc80__testmultiplegenomes.RAST.CDS.3535, Psychrobacter_sp._A36_bc80__testmultiplegenomes.RAST.CDS.201, Psychrobacter_sp._A36_bc80__testmultiplegenomes.RAST.CDS.101, Psychrobacter_sp._A36_bc80__testmultiplegenomes.RAST.CDS.100, Psychrobacter_sp._A36_bc80__testmultiplegenomes.RAST.CDS.105, Psychrobacter_sp._A36_bc80__testmultiplegenomes.RAST.CDS.104, Psychrobacter_sp._A36_bc80__testmultiplegenomes.RAST.CDS.103, Psychrobacter_sp._A36_bc80__testmultiplegenomes.RAST.CDS.3447, Psychrobacter_sp._A36_bc80__testmultiplegenomes.RAST.CDS.2858, Psychrobacter_sp._A36_bc80__testmultiplegenomes.RAST.CDS.3275, Psychrobacter_sp._A36_bc80__testmultiplegenomes.RAST.CDS.3276, Psychrobacter_sp._A36_bc80__testmultiplegenomes.RAST.CDS.769, Psychrobacter_sp._A36_bc80__testmultiplegenomes.RAST.CDS.770